Tryptophan metabolism in Lactobacillus crispatus
Subsystem of Lactobacillus crispatus MV-3A-US (Tjmoutinho/Lactobacillus), a genome-scale metabolic model of Lactobacillus crispatus. It holds 5 reactions and 2 genes.
The model file names no subsystems; reactions are grouped by the subsystem or pathway that their identifiers have in BiGG, VMH, KEGG or MetaCyc, so a group may be only a fragment of its pathway.

- CO2 + 5-Hydroxykynurenamine <-> H+ + 5-Hydroxykynurenine in the cytosol. 5-Hydroxykynurenamine decarboxy-lyase (EC 4.1.1.28), encoded by 575597_._3_._peg_._400.
- L-Tryptophan + H+ -> CO2 + Tryptamine in the cytosol. L-Tryptophan decarboxy-lyase (EC 4.1.1.105, 4.1.1.28), encoded by 575597_._3_._peg_._400.
- H2O + NADP + 5-(2'-Formylethyl)-4,6-dihydroxypicolinate <-> NADPH + 2 H+ + 5-(2'-Carboxyethyl)-4,6-dihydroxypicolinate in the cytosol. rxn03366 (EC 1.2.1.-), encoded by 575597_._3_._peg_._311.
- H2O + NAD + 5-(2'-Formylethyl)-4,6-dihydroxypicolinate <-> NADH + 2 H+ + 5-(2'-Carboxyethyl)-4,6-dihydroxypicolinate in the cytosol. rxn03365 (EC 1.2.1.-), encoded by 575597_._3_._peg_._311.
- H+ + 5-Hydroxy-L-tryptophan <-> CO2 + Serotonin in the cytosol. 5-Hydroxy-L-tryptophan decarboxy-lyase (EC 4.1.1.28), encoded by 575597_._3_._peg_._400.

Genes: 575597_._3_._peg_._400, 575597_._3_._peg_._311